Homo sapiens (matthiaskoenig/cy3sbml): Purine Catabolism
Organism: Homo sapiens
8 reactions and 5 genes.

- Deoxyinosine + Phosphate ⇌ 2-Deoxy-D-ribose 1-phosphate + Hypoxanthine in the cytosol. Purine-nucleoside phosphorylase (Deoxyinosine) (EC 2.4.2.1, 2.4.2.4), encoded by PNP.
- Deoxyadenosine + Phosphate ⇌ 2-Deoxy-D-ribose 1-phosphate + Adenine in the cytosol. Purine-nucleoside phosphorylase (Deoxyadenosine) (EC 2.4.2.1), encoded by PNP.
- Inosine + Phosphate ⇌ Hypoxanthine + Alpha-D-Ribose 1-phosphate in the cytosol. Purine-nucleoside phosphorylase (Inosine) (EC 2.4.2.1, 2.4.2.15), encoded by PNP.
- Guanosine + Phosphate ⇌ Guanine + Alpha-D-Ribose 1-phosphate in the cytosol. Purine-nucleoside phosphorylase (Guanosine) (EC 2.4.2.1, 2.4.2.15), encoded by PNP.
- H2O + Hypoxanthine + O2 ⇌ Hydrogen peroxide + Xanthine in the peroxisome/glyoxysome. Xanthine oxidase (EC 1.17.3.2), encoded by XDH.
- H2O + O2 + Xanthine ⇌ Hydrogen peroxide + Urate in the peroxisome/glyoxysome. Xanthine  oxidase,peroxisomal (EC 1.17.3.2), encoded by XDH.
- H2O + IMP → Inosine + Phosphate in the cytosol. 5'-nucleotidase (IMP) (EC 3.1.3.5, 3.1.3.99), encoded by NT5C1B or NT5C2.
- Adenosine + H2O + H+ → Inosine + Ammonium in the cytosol. Adenosine deaminase (EC 3.5.4.4), encoded by ADA.

Genes: XDH, PNP, NT5C1B, NT5C2, ADA